One subsystem of 1958820.0 (lanl/friendlyNets), a genome-scale metabolic model of Bacteroidales bacterium Phil12: 7 reactions and 15 genes.
The model file names no subsystems; reactions are grouped by the subsystem or pathway that their identifiers have in BiGG, VMH, KEGG or MetaCyc, so a group may be only a fragment of its pathway.

reaction | equation | compartment | EC | gene rule | PMID
(S)-methylmalonyl-CoA carboxy-lyase (propanoyl-CoA-forming) | H+ + D-methylmalonyl-CoA => CO2 + Propionyl-CoA | cytosol | 4.1.1.41, 4.1.1.94, 7.2.4.3 | MDA3823479.1 | -
propanoyl-CoA:formate C-propanoyltransferase | 2-Oxobutyrate + CoA <=> Formate + Propionyl-CoA | cytosol | 2.3.1.-, 2.3.1.54 | MDA3822853.1 or MDA3822154.1 | -
propanoyl-CoA:phosphate propanoyltransferase | Phosphate + Propionyl-CoA <=> Propionyl phosphate + CoA | cytosol | 2.3.1.-, 2.3.1.222, 2.3.1.8 | MDA3822096.1 or MDA3821059.1 | -
aldose reductase (methylglyoxal) | 2-Oxopropanal + NADPH + H+ <=> Acetol + NADP | cytosol | 1.1.1.- | MDA3823007.1 | -
Propane-1,3-diol:NAD+ 1-oxidoreductase | Propanal + NADH + H+ <=> Optal + NAD | cytosol | 1.1.1.1, 1.1.1.202 | MDA3821900.1 or MDA3821302.1 or MDA3823332.1 or MDA3824282.1 | -
Acetoacetyl-CoA:acetate CoA-transferase | Acetate + Acetoacetyl-CoA <=> Acetyl-CoA + Acetoacetate | cytosol | 2.8.3.-, 2.8.3.8 | MDA3821766.1 or MDA3821767.1 | -
2-oxobutanoate:ferredoxin 2-oxidoreductase (CoA-propanoylating) | CoA + 2-Oxobutyrate + 2 Oxidizedferredoxin => CO2 + H+ + Propionyl-CoA + 2 Reducedferredoxin | cytosol | 1.2.7.1, 1.2.7.2 | MDA3822328.1 or MDA3822325.1 or MDA3822326.1 | -

Genes: MDA3823479.1, MDA3822853.1, MDA3822154.1, MDA3822096.1, MDA3821059.1, MDA3823007.1, MDA3821900.1, MDA3821302.1, MDA3823332.1, MDA3824282.1, MDA3821766.1, MDA3821767.1, MDA3822328.1, MDA3822325.1, MDA3822326.1

Subsystem: Propanoate metabolism